Cardiolipin Biosynthesis CL(15:0/a-15:0/i-16:0/24:0) (SMP0222532)

Organism: Homo sapiens
Category: Metabolite Pathway / Metabolic

Description
Cardiolipin (CL) is an important component of the inner mitochondrial membrane where it constitutes about 20% of the total lipid composition. It is essential for the optimal function of numerous enzymes that are involved in mitochondrial energy metabolism (Wikipedia). Cardiolipin biosynthesis occurs mainly in the mitochondria, but there also exists an alternative synthesis route for CDP-diacylglycerol that takes place in the endoplasmic reticulum. This second route may supplement this pathway. All membrane-localized enzymes are coloured dark green in the image. First, dihydroxyacetone phosphate (or glycerone phosphate) from glycolysis is used by the cytosolic enzyme glycerol-3-phosphate dehydrogenase [NAD(+)] to synthesize sn-glycerol 3-phosphate. Second, the mitochondrial outer membrane enzyme glycerol-3-phosphate acyltransferase esterifies an acyl-group to the sn-1 position of sn-glycerol 3-phosphate to form 1-acyl-sn-glycerol 3-phosphate (lysophosphatidic acid or LPA). Third, the enzyme 1-acyl-sn-glycerol-3-phosphate acyltransferase converts LPA into phosphatidic acid (PA or 1,2-diacyl-sn-glycerol 3-phosphate) by esterifying an acyl-group to the sn-2 position of the glycerol backbone. PA is then transferred to the inner mitochondrial membrane to continue cardiolipin synthesis. Fourth, magnesium-dependent phosphatidate cytidylyltransferase catalyzes the conversion of PA into CDP-diacylglycerol. Fifth, CDP-diacylglycerol--glycerol-3-phosphate 3-phosphatidyltransferase synthesizes phosphatidylglycerophosphate (PGP). Sixth, phosphatidylglycerophosphatase and protein-tyrosine phosphatase dephosphorylates PGP to form phosphatidylglycerol (PG). Last, cardiolipin synthase catalyzes the synthesis of cardiolipin by transferring a phosphatidyl group from a second CDP-diacylglycerol to PG. It requires a divalent metal cation cofactor.

Reactions among these elements
1. Dihydroxyacetone phosphate + NADH => Glycerol 3-phosphate + NAD; catalysed by Glycerol-3-phosphate dehydrogenase [NAD(+)], cytoplasmic (GPD1)
2. CDP-DG(15:0/15:0) + Glycerol 3-phosphate => PGP(15:0/15:0) + Cytidine monophosphate; catalysed by CDP-diacylglycerol--glycerol-3-phosphate 3-phosphatidyltransferase, mitochondrial

Proteins
Glycerol-3-phosphate dehydrogenase [NAD(+)], cytoplasmic (GPD1, P21695); 1-Acyl-sn-glycerol-3-phosphate acyltransferase epsilon (AGPAT5, Q9NUQ2); Phosphatidate cytidylyltransferase 2 (CDS2, O95674); CDP-diacylglycerol--glycerol-3-phosphate 3-phosphatidyltransferase, mitochondrial (PGS1, Q32NB8); Phosphatidylglycerophosphatase and protein-tyrosine phosphatase 1 (PTPMT1, Q8WUK0); Cardiolipin synthase (CRLS1, Q9UJA2); Glycerol-3-phosphate acyltransferase

Genes in the diagram
GPAM

Metabolites
CDP-DG(15:0/15:0); Coenzyme A; Cytidine monophosphate; Cytidine triphosphate; Dihydroxyacetone phosphate; Glycerol 3-phosphate; Hydrogen Ion; LysoPA(15:0/0:0); NAD; NADH; Oleoyl-CoA; PA(15:0/15:0); PG(16:0/16:0); PGP(15:0/15:0); Phosphate; Pyrophosphate; Tetradecanoyl-CoA ; Water

References
PMID 16678169, PMID 21173190, PMID 22409430, PMID 18238778, PMID 16460752, PMID 24549054, PMID 7772607, PMID 14702039, PMID 17974005